Folate biosynthesis in an organism or community that the file does not name
Subsystem of SRR9275217.asm1 (Gibbons-Lab/2021_microbiome_course_data), a genome-scale metabolic model of an organism or community that the file does not name. It holds 5 reactions and 3 genes.
The model file names no subsystems; reactions are grouped by the subsystem or pathway that their identifiers have in BiGG, VMH, KEGG or MetaCyc, so a group may be only a fragment of its pathway.

reaction | equation | compartment | EC | gene rule | PMID
Dihydrofolate:NAD+ oxidoreductase | Folate + H+ + NADH => 7,8-Dihydrofolate + NAD+ | cytosol | 1.5.1.3 | k141_215_107 | -
Dihydroneopterin aldolase | Dihydroneopterin => 2 Amino 4 hydroxy 6 hydroxymethyl 7 8 dihydropteridine + Glycolaldehyde | cytosol | - | k141_215_85 | -
Dihydropteroate synthase | 2 Amino 4 hydroxy 6 hydroxymethyl 7 8 dihydropteridine + 4-Aminobenzoate => Dihydropteroate + H2O | cytosol | - | k141_215_86 | -
5,6,7,8-Tetrahydrofolate:NAD+ oxidoreductase | Folate + 2 H+ + 2 NADH => 2 NAD+ + 5,6,7,8-Tetrahydrofolate | cytosol | 1.5.1.3 | k141_215_107 | -
5,6,7,8-Tetrahydrofolate:NADP+ oxidoreductase | Folate + 2 H+ + 2 NADPH => 2 NADP+ + 5,6,7,8-Tetrahydrofolate | cytosol | 1.5.1.3 | k141_215_107 | -

Genes: k141_215_107, k141_215_85, k141_215_86